One subsystem of AGORA2 Haemophilus influenzae PittHH, a genome-scale metabolic model of Haemophilus influenzae PittHH, version 2.01: 5 reactions and 1 gene.
Reactions are grouped by the subsystem they have in other AGORA2 strains.

1. Ferrochelatase, Cytosol
   Fe2+ + Protoporphyrin -> 2 H+ + Protoheme  (cytoplasm)
   Genes: CGSHIHH_RS04725

2. glutamate-1-semialdehyde aminotransferase, EC 5.4.3.8
   L-Glutamate 1-semialdehyde <-> 5-Amino-4-oxopentanoate  (cytoplasm)

3. Porphobilinogen Synthase, EC 4.2.1.24
   2 5-Amino-4-oxopentanoate -> 2 H2O + H+ + Porphobilinogen  (cytoplasm)

4. Hydroxymethylbilane Synthase, EC 2.5.1.61, 4.3.1.8
   H2O + 4 Porphobilinogen -> Hydroxymethylbilane + 4 Ammonium  (cytoplasm)

5. Uroporphyrinogen-Iii Synthase, EC 4.2.1.75
   Hydroxymethylbilane -> H2O + Uroporphyrinogen III  (cytoplasm)

Subsystem: Heme synthesis